One subsystem of Lactobacillus casei strain GCRL 163 (Tjmoutinho/Lactobacillus), a genome-scale metabolic model of Lacticaseibacillus casei: 4 reactions and 8 genes.
The model file names no subsystems; reactions are grouped by the subsystem or pathway that their identifiers have in BiGG, VMH, KEGG or MetaCyc, so a group may be only a fragment of its pathway.

1. D-arabino-hex-3-ulose-6-phosphate isomerase, EC 5.3.1.27
   D-arabino-6-Phospho-hex-3-ulose ⇌ D-fructose-6-phosphate  (cytosol)
   Genes: 1582__SBML_DOTXSBML_DOT__peg_._366 or 1582__SBML_DOTXSBML_DOT__peg_._396

2. ATP:D-fructose-6-phosphate 1-phosphotransferase, EC 2.7.1.11
   ATP + D-fructose-6-phosphate ⇌ ADP + H+ + D-fructose-1,6-bisphosphate  (cytosol)
   Genes: 1582__SBML_DOTXSBML_DOT__peg_._779 or 1582__SBML_DOTXSBML_DOT__peg_._623

3. D-Fructose-1,6-bisphosphate 1-phosphohydrolase, EC 3.1.3.11
   H2O + D-fructose-1,6-bisphosphate → Phosphate + D-fructose-6-phosphate  (cytosol)
   Genes: 1582__SBML_DOTXSBML_DOT__peg_._2907 or 1582__SBML_DOTXSBML_DOT__peg_._624

4. D-fructose-1,6-bisphosphate D-glyceraldehyde-3-phosphate-lyase (glycerone-phosphate-forming), EC 4.1.2.13
   D-fructose-1,6-bisphosphate ⇌ Glycerone-phosphate + Glyceraldehyde3-phosphate  (cytosol)
   Genes: 1582__SBML_DOTXSBML_DOT__peg_._2632 or 1582__SBML_DOTXSBML_DOT__peg_._315

Genes: 1582__SBML_DOTXSBML_DOT__peg_._779, 1582__SBML_DOTXSBML_DOT__peg_._623, 1582__SBML_DOTXSBML_DOT__peg_._2907, 1582__SBML_DOTXSBML_DOT__peg_._624, 1582__SBML_DOTXSBML_DOT__peg_._2632, 1582__SBML_DOTXSBML_DOT__peg_._315, 1582__SBML_DOTXSBML_DOT__peg_._366, 1582__SBML_DOTXSBML_DOT__peg_._396

Subsystem: Methane metabolism